One subsystem of AGORA 1.03 Bifidobacterium longum longum ATCC 55813, a genome-scale metabolic model of Bifidobacterium longum longum ATCC 55813: 13 reactions and 12 genes.

- ATP + 5-Phospho-alpha-D-ribose 1-diphosphate => Diphosphate + 1-(5-Phosphoribosyl)-ATP in the cytosol. ATP phosphoribosyltransferase (EC 2.4.2.17), encoded by 548480.3.peg.1166.
- H2O + 1-(5-Phosphoribosyl)-ATP => H+ + Diphosphate + 1-(5-Phosphoribosyl)-AMP in the cytosol. phosphoribosyl-ATP pyrophosphatase (EC 3.6.1.31), encoded by 548480.3.peg.1165 and 548480.3.peg.1235.
- H2O + 1-(5-Phosphoribosyl)-AMP => 1-(5-Phosphoribosyl)-5-[(5-phosphoribosylamino)methylideneamino]imidazole-4-carboxamide in the cytosol. phosphoribosyl-AMP cyclohydrolase (EC 3.5.4.19), encoded by 548480.3.peg.1165 and 548480.3.peg.1235.
- 1-(5-Phosphoribosyl)-5-[(5-phosphoribosylamino)methylideneamino]imidazole-4-carboxamide <=> 5-[(5-phospho-1-deoxyribulos-1-ylamino)methylideneamino]-1-(5-phosphoribosyl)imidazole-4-carboxamide in the cytosol. 1-(5-phosphoribosyl)-5-[(5-phosphoribosylamino)methylideneamino)imidazole-4-carboxamide isomerase (EC 5.3.1.16), encoded by 548480.3.peg.1322.
- L-glutamine + 5-[(5-phospho-1-deoxyribulos-1-ylamino)methylideneamino]-1-(5-phosphoribosyl)imidazole-4-carboxamide => 5-Amino-1-(5-Phospho-D-ribosyl)imidazole-4-carboxamide + D-erythro-1-(Imidazol-4-yl)glycerol 3-phosphate + L-glutamate(1-) + H+ in the cytosol. Imidazole-glycerol-3-phosphate synthase (EC 2.4.2.-, 4.1.3.-, 4.3.2.), encoded by 548480.3.peg.1321 or 548480.3.peg.1850 or 548480.3.peg.435.
- D-erythro-1-(Imidazol-4-yl)glycerol 3-phosphate => H2O + 3-(Imidazol-4-yl)-2-oxopropyl phosphate in the cytosol. imidazoleglycerol-phosphate dehydratase (EC 4.2.1.19), encoded by 548480.3.peg.1319.
- 2-Oxoglutarate + L-Histidinol phosphate <=> L-glutamate(1-) + 3-(Imidazol-4-yl)-2-oxopropyl phosphate in the cytosol. Histidinol-phosphate aminotransferase (EC 2.6.1.9), encoded by 548480.3.peg.1318.
- H2O + L-Histidinol phosphate => L-Histidinol + phosphate in the cytosol. histidinol-phosphatase (EC 3.1.3.15), no gene assigned.
- H2O + L-Histidinol + 2 NAD+ => 3 H+ + L-histidine + 2 NADH in the cytosol. histidinol dehydrogenase (EC 1.1.1.23), encoded by 548480.3.peg.1317.
- L-histidine => Ammonium + Urocanate in the cytosol. Histidase, encoded by 548480.3.peg.1061.
- L-Histidinol + NAD+ <=> H+ + L-Histidinal + NADH in the cytosol. L-histidinol:NAD+ oxidoreductase, encoded by 548480.3.peg.1317.
- H2O + L-Histidinal + NAD+ => 2 H+ + L-histidine + NADH in the cytosol. L-histidinal:NAD+ oxidoreductase, encoded by 548480.3.peg.1317.
- H2O + imidazole-4-acetaldehyde + NAD+ => 2 H+ + imidazol-4-ylacetate + NADH in the cytosol. Imidazole Acetaldeyde Dehydrogenase (EC 1.2.1.3), encoded by 548480.3.peg.202.

Subsystem: Histidine metabolism